A KEGG organism pathway
Organism: Magnolia sinica (Eukaryotes > Plants > other Core angiosperms > Magnolia family)
Genes are placed on KEGG's reference pathway by orthology. The organism may not use every step.

[Reaction sequence 1]
Step 1: CO2 + D-Ribulose 1,5-bisphosphate => 3-Phospho-D-glycerate. D-Ribulose 1,5-bisphosphate + CO2 + H2O <=> 2 3-Phospho-D-glycerate (R00024, EC 4.1.1.39). Catalysed by ribulose-bisphosphate carboxylase large chain: 131239064, rbcL (18128598); ribulose-bisphosphate carboxylase small chain: 131217181, 131235612, 131237664, 131256732.
Step 2: 3-Phospho-D-glycerate <=> 3-Phospho-D-glyceroyl phosphate. ATP + 3-Phospho-D-glycerate <=> ADP + 3-Phospho-D-glyceroyl phosphate (R01512, EC 2.7.2.3). Catalysed by phosphoglycerate kinase: 131221022, 131221023, 131226014, 131242517.
Step 3: 3-Phospho-D-glyceroyl phosphate <=> D-Glyceraldehyde 3-phosphate. D-Glyceraldehyde 3-phosphate + Orthophosphate + NAD+ <=> 3-Phospho-D-glyceroyl phosphate + NADH + H+ (R01061, EC 1.2.1.12). Catalysed by glyceraldehyde 3-phosphate dehydrogenase (phosphorylating): 131221046, 131239881, 131243427, 131246263. Alternatively: D-Glyceraldehyde 3-phosphate + Orthophosphate + NADP+ <=> 3-Phospho-D-glyceroyl phosphate + NADPH + H+ (R01063, EC 1.2.1.13). Catalysed by glyceraldehyde-3-phosphate dehydrogenase (NADP+) (phosphorylating): 131236991, 131239228.
Step 4: D-Glyceraldehyde 3-phosphate <=> Glycerone phosphate (R01015, EC 5.3.1.1). Catalysed by triosephosphate isomerase (TIM): 131243483, 131243731, 131252890.
Step 5: D-Glyceraldehyde 3-phosphate + Glycerone phosphate <=> D-Fructose 1,6-bisphosphate. D-Fructose 1,6-bisphosphate <=> Glycerone phosphate + D-Glyceraldehyde 3-phosphate (R01068, EC 4.1.2.13). Catalysed by fructose-bisphosphate aldolase, class I: 131235593, 131237494, 131237818, 131243405, 131251403, 131255930.
Step 6: D-Fructose 1,6-bisphosphate => D-Fructose 6-phosphate. D-Fructose 1,6-bisphosphate + H2O <=> D-Fructose 6-phosphate + Orthophosphate (R00762, EC 3.1.3.11). Catalysed by fructose-1,6-bisphosphatase I: 131229153, 131234518, 131243912.
Step 7: D-Fructose 6-phosphate + D-Glyceraldehyde 3-phosphate <=> D-Erythrose 4-phosphate + D-Xylulose 5-phosphate (R01067, EC 2.2.1.1). Catalysed by transketolase: 131230683, 131248370, 131248371.
Step 8: D-Erythrose 4-phosphate + Glycerone phosphate => Sedoheptulose 1,7-bisphosphate. Sedoheptulose 1,7-bisphosphate <=> Glycerone phosphate + D-Erythrose 4-phosphate (R01829, EC 4.1.2.13). Catalysed by fructose-bisphosphate aldolase, class I: 131235593, 131237494, 131237818, 131243405, 131251403, 131255930.
Step 9: From the product of step 7: D-Erythrose 4-phosphate + D-Fructose 6-phosphate <=> Sedoheptulose 7-phosphate + D-Glyceraldehyde 3-phosphate. Sedoheptulose 7-phosphate + D-Glyceraldehyde 3-phosphate <=> D-Erythrose 4-phosphate + D-Fructose 6-phosphate (R08575, EC 2.2.1.2). Catalysed by transaldolase: 131233217, 131239286, 131246606, 131248337.
Step 10: From the product of step 8: Sedoheptulose 1,7-bisphosphate => Sedoheptulose 7-phosphate. Sedoheptulose 1,7-bisphosphate + H2O <=> Sedoheptulose 7-phosphate + Orthophosphate (R01845, EC 3.1.3.37). Catalysed by sedoheptulose-bisphosphatase: 131243944.
Step 11: Sedoheptulose 7-phosphate + D-Glyceraldehyde 3-phosphate <=> D-Ribose 5-phosphate + D-Xylulose 5-phosphate (R01641, EC 2.2.1.1). Catalysed by transketolase: 131230683, 131248370, 131248371.
Step 12: D-Ribose 5-phosphate <=> D-Ribulose 5-phosphate (R01056, EC 5.3.1.6). Catalysed by ribose 5-phosphate isomerase A: 131220823, 131226783, 131233856, 131237690.
Step 13: From the product of step 11: D-Xylulose 5-phosphate <=> D-Ribulose 5-phosphate. D-Ribulose 5-phosphate <=> D-Xylulose 5-phosphate (R01529, EC 5.1.3.1). Catalysed by ribulose-phosphate 3-epimerase: 131230965.
Step 14: D-Ribulose 5-phosphate => D-Ribulose 1,5-bisphosphate. ATP + D-Ribulose 5-phosphate <=> ADP + D-Ribulose 1,5-bisphosphate (R01523, EC 2.7.1.19). Catalysed by phosphoribulokinase: 131227839, 131233874, 131247972.

[Reaction sequence 2]
Step 1: D-Ribulose 1,5-bisphosphate => 2-Phosphoglycolate + 3-Phospho-D-glycerate. D-Ribulose 1,5-bisphosphate + Oxygen <=> 3-Phospho-D-glycerate + 2-Phosphoglycolate (R03140, EC 4.1.1.39). Catalysed by ribulose-bisphosphate carboxylase large chain: 131239064, rbcL; ribulose-bisphosphate carboxylase small chain: 131217181, 131235612, 131237664, 131256732.
Step 2: 2-Phosphoglycolate => Glycolate. 2-Phosphoglycolate + H2O <=> Glycolate + Orthophosphate (R01334, EC 3.1.3.18). Catalysed by phosphoglycolate phosphatase: 131240069, 131257930.
Step 3: Glycolate + Oxygen <=> Glyoxylate + Hydrogen peroxide (R00475, EC 1.1.3.15). Catalysed by (S)-2-hydroxy-acid oxidase: 131220707, 131227523, 131227778, 131227779, 131227781.
Step 4: Hydrogen peroxide => Oxygen. 2 Hydrogen peroxide <=> Oxygen + 2 H2O (R00009, EC 1.11.1.6). Catalysed by catalase: 131237023, 131243309, 131243310.
Step 5: From the product of step 3: Glyoxylate + L-Glutamate => 2-Oxoglutarate + Glycine. Glycine + 2-Oxoglutarate <=> Glyoxylate + L-Glutamate (R00372, EC 2.6.1.4, 2.6.1.44). Catalysed by alanine-glyoxylate transaminase / (R)-3-amino-2-methylpropionate-pyruvate transaminase: 131232429, 131253532; alanine-glyoxylate transaminase / serine-glyoxylate transaminase / serine-pyruvate transaminase: 131250782; glutamate--glyoxylate aminotransferase: 131237900.
- Alternative to step 5: Glyoxylate => Glycine. L-Alanine + Glyoxylate <=> Pyruvate + Glycine (R00369, EC 2.6.1.44). Catalysed by alanine-glyoxylate transaminase / (R)-3-amino-2-methylpropionate-pyruvate transaminase: 131232429, 131253532; alanine-glyoxylate transaminase / serine-glyoxylate transaminase / serine-pyruvate transaminase: 131250782; glutamate--glyoxylate aminotransferase: 131237900.
Step 6: Glycine => L-Serine. 5,10-Methylenetetrahydrofolate + Glycine + H2O <=> Tetrahydrofolate + L-Serine (R00945, EC 2.1.2.1). Catalysed by glycine hydroxymethyltransferase: 131218750, 131222820, 131228947, 131234345, 131239621, 131246805.
Step 7: L-Serine + Glyoxylate <=> Hydroxypyruvate + Glycine (R00588, EC 2.6.1.45). Catalysed by alanine-glyoxylate transaminase / serine-glyoxylate transaminase / serine-pyruvate transaminase: 131250782.
Step 8: Hydroxypyruvate => D-Glycerate. D-Glycerate + NAD+ <=> Hydroxypyruvate + NADH + H+ (R01388, EC 1.1.1.29, 1.1.1.81). Catalysed by glycerate dehydrogenase: 131237137; glyoxylate/hydroxypyruvate reductase: 131248167, 131252670, 131254490. Alternatively: D-Glycerate + NADP+ <=> Hydroxypyruvate + NADPH + H+ (R01392, EC 1.1.1.79, 1.1.1.81). Catalysed by glyoxylate/hydroxypyruvate reductase: 131248167, 131252670, 131254490; glyoxylate/succinic semialdehyde reductase: 131222795, 131240297.
Step 9: D-Glycerate => 3-Phospho-D-glycerate. ATP + D-Glycerate <=> ADP + 3-Phospho-D-glycerate (R01514, EC 2.7.1.31). Catalysed by D-glycerate 3-kinase: 131223321, 131255209.
Step 10: From the product of step 7: Glycine => Ammonia. Glycine + Tetrahydrofolate + NAD+ <=> 5,10-Methylenetetrahydrofolate + Ammonia + CO2 + NADH + H+ (R01221, EC 1.4.1.27). Catalysed by glycine cleavage system P protein (glycine dehydrogenase): 131218656, 131222744; dihydrolipoyl dehydrogenase: 131224778, 131225910, 131230859; glycine cleavage system T protein (aminomethyltransferase): 131240746; glycine cleavage system H protein: 131221015, 131233208, 131248160.

[Reaction sequence 3]
Step 1: beta-D-Glucose 6-phosphate => D-Glucono-1,5-lactone 6-phosphate. beta-D-Glucose 6-phosphate + NADP+ <=> D-Glucono-1,5-lactone 6-phosphate + NADPH + H+ (R02736, EC 1.1.1.363, 1.1.1.49). Catalysed by glucose-6-phosphate 1-dehydrogenase: 131219459, 131224842, 131239442, 131239886, 131246247, 131246731, 131248812. Alternatively: beta-D-Glucose 6-phosphate + NAD+ <=> D-Glucono-1,5-lactone 6-phosphate + NADH + H+ (R10907, EC 1.1.1.363). Catalysed by glucose-6-phosphate 1-dehydrogenase: 131219459, 131224842, 131239442, 131239886, 131246247, 131246731, 131248812.
Step 2: D-Glucono-1,5-lactone 6-phosphate => 6-Phospho-D-gluconate. D-Glucono-1,5-lactone 6-phosphate + H2O <=> 6-Phospho-D-gluconate (R02035, EC 3.1.1.31). Catalysed by 6-phosphogluconolactonase: 131219398, 131228518, 131236472, 131248584.
Step 3: 6-Phospho-D-gluconate => D-Ribulose 5-phosphate. 6-Phospho-D-gluconate + NADP+ <=> D-Ribulose 5-phosphate + CO2 + NADPH + H+ (R01528, EC 1.1.1.44). Catalysed by 6-phosphogluconate dehydrogenase: 131226632, 131255632, 131258002. Alternatively: 6-Phospho-D-gluconate + NAD+ <=> D-Ribulose 5-phosphate + CO2 + NADH + H+ (R10221, EC 1.1.1.343). Catalysed by 6-phosphogluconate dehydrogenase: 131226632, 131255632, 131258002.
Step 4: D-Ribulose 5-phosphate <=> D-Xylulose 5-phosphate. Reaction R01529 (131230965), as in step 13 of reaction sequence 1.
Step 5: From the product of step 3: D-Ribulose 5-phosphate <=> D-Ribose 5-phosphate. Reaction R01056 (131220823, 131226783, 131233856, 131237690), as in step 12 of reaction sequence 1.
Step 6: D-Ribose 5-phosphate + D-Xylulose 5-phosphate <=> Sedoheptulose 7-phosphate + D-Glyceraldehyde 3-phosphate. Reaction R01641 (131230683, 131248370, 131248371), as in step 11 of reaction sequence 1.
Step 7: Sedoheptulose 7-phosphate + D-Glyceraldehyde 3-phosphate <=> D-Erythrose 4-phosphate + D-Fructose 6-phosphate. Reaction R08575 (131233217, 131239286, 131246606, 131248337), as in step 9 of reaction sequence 1.
Step 8: D-Erythrose 4-phosphate + D-Xylulose 5-phosphate <=> D-Fructose 6-phosphate + D-Glyceraldehyde 3-phosphate. Reaction R01067 (131230683, 131248370, 131248371), as in step 7 of reaction sequence 1.
Step 9: D-Fructose 6-phosphate <=> alpha-D-Glucose 6-phosphate. alpha-D-Glucose 6-phosphate <=> D-Fructose 6-phosphate (R13199, EC 5.3.1.9). Catalysed by glucose-6-phosphate isomerase: 131229810, 131242415.
Step 10: alpha-D-Glucose 6-phosphate <=> beta-D-Glucose 6-phosphate (R02739, EC 5.3.1.9). Catalysed by glucose-6-phosphate isomerase: 131229810, 131242415.

[Reaction sequence 4]
Step 1: alpha-D-Glucose => alpha-D-Glucose 6-phosphate. ATP + alpha-D-Glucose <=> ADP + alpha-D-Glucose 6-phosphate (R01786, EC 2.7.1.1). Catalysed by hexokinase: 131218253, 131222919, 131243465, 131250837, 131258238.
Step 2: alpha-D-Glucose 6-phosphate <=> D-Fructose 6-phosphate. Reaction R13199 (131229810, 131242415), as in step 9 of reaction sequence 3.
Step 3: D-Fructose 6-phosphate => D-Fructose 1,6-bisphosphate. ATP + D-Fructose 6-phosphate <=> ADP + D-Fructose 1,6-bisphosphate (R00756, EC 2.7.1.11). Catalysed by 6-phosphofructokinase 1: 131216911, 131222883, 131231534, 131234961, 131242111, 131257881.
Step 4: D-Fructose 1,6-bisphosphate <=> Glycerone phosphate + D-Glyceraldehyde 3-phosphate. Reaction R01068 (131235593, 131237494, 131237818, 131243405, 131251403, 131255930), as in step 5 of reaction sequence 1.
Step 5: Glycerone phosphate <=> D-Glyceraldehyde 3-phosphate. Reaction R01015 (131243483, 131243731, 131252890), as in step 4 of reaction sequence 1.
Step 6: D-Glyceraldehyde 3-phosphate <=> 3-Phospho-D-glyceroyl phosphate. Reaction R01061 (131221046, 131239881, 131243427, 131246263), as in step 3 of reaction sequence 1. Alternatively: Reaction R01063 (131236991, 131239228), as in step 3 of reaction sequence 1.
Step 7: 3-Phospho-D-glyceroyl phosphate <=> 3-Phospho-D-glycerate. Reaction R01512 (131221022, 131221023, 131226014, 131242517), as in step 2 of reaction sequence 1.
Step 8: 3-Phospho-D-glycerate <=> 2-Phospho-D-glycerate. 2-Phospho-D-glycerate <=> 3-Phospho-D-glycerate (R01518, EC 5.4.2.11, 5.4.2.12). Catalysed by 2,3-bisphosphoglycerate-dependent phosphoglycerate mutase: 131232928, 131242235; 2,3-bisphosphoglycerate-independent phosphoglycerate mutase: 131253703; 2,3-bisphosphoglycerate-dependent phosphoglycerate mutase: 131235479.
Step 9: 2-Phospho-D-glycerate <=> Phosphoenolpyruvate. 2-Phospho-D-glycerate <=> Phosphoenolpyruvate + H2O (R00658, EC 4.2.1.11). Catalysed by enolase 1/2/3: 131233631, 131235723, 131243925, 131255072, 131255587, 131255593, 131255594, 131255595.
Step 10: Phosphoenolpyruvate => Pyruvate. ATP + Pyruvate <=> ADP + Phosphoenolpyruvate (R00200, EC 2.7.1.40). Catalysed by pyruvate kinase: 131224117, 131227399, 131229300, 131232575, 131232776, 131235356, 131236502, 131236789, 131241262, 131242867, 131245112, 131245138, 131248155, 131248927.

[Reaction sequence 5]
Step 1: Phosphoenolpyruvate => Oxaloacetate. Orthophosphate + Oxaloacetate <=> H2O + Phosphoenolpyruvate + CO2 (R00345, EC 4.1.1.31). Catalysed by phosphoenolpyruvate carboxylase: 131235429, 131237767, 131241000, 131245379.
Step 2: Oxaloacetate <=> L-Aspartate. L-Aspartate + 2-Oxoglutarate <=> Oxaloacetate + L-Glutamate (R00355, EC 2.6.1.1). Catalysed by aspartate aminotransferase, cytoplasmic: 131256952; aspartate aminotransferase, mitochondrial: 131240976.
Step 3: L-Aspartate <=> Oxaloacetate. Reaction R00355 (131256952, 131240976), as in step 2 of reaction sequence 5.
Step 4: Oxaloacetate <=> (S)-Malate. (S)-Malate + NAD+ <=> Oxaloacetate + NADH + H+ (R00342, EC 1.1.1.37). Catalysed by malate dehydrogenase: 131233893, 131240374, 131245896; malate dehydrogenase: 131218597, 131218790, 131228598, 131241065, 131242074, 131242075, 131245341, 131250848, 131250849.
Step 5: (S)-Malate <=> Pyruvate. (S)-Malate + NAD+ <=> Pyruvate + CO2 + NADH + H+ (R00214, EC 1.1.1.39). Catalysed by malate dehydrogenase (decarboxylating): 131231906, 131232705.
Step 6: Pyruvate <=> L-Alanine. L-Alanine + 2-Oxoglutarate <=> Pyruvate + L-Glutamate (R00258, EC 2.6.1.2). Catalysed by alanine transaminase: 131226737, 131251770; glutamate--glyoxylate aminotransferase: 131237900.
Step 7: L-Alanine <=> Pyruvate. Reaction R00258 (131226737, 131251770, 131237900), as in step 6 of reaction sequence 5.
Step 8: Pyruvate => Phosphoenolpyruvate. ATP + Pyruvate + Orthophosphate <=> AMP + Phosphoenolpyruvate + Diphosphate (R00206, EC 2.7.9.1). Catalysed by pyruvate, orthophosphate dikinase: 131226167.

[Reaction sequence 6]
Step 1: Oxaloacetate + Acetyl-CoA <=> Citrate. Citrate + CoA <=> Acetyl-CoA + H2O + Oxaloacetate (R00351, EC 2.3.3.1). Catalysed by citrate synthase: 131219475, 131222378, 131240932, 131245485.
Step 2: Citrate => Isocitrate. Citrate <=> cis-Aconitate + H2O (R01325, EC 4.2.1.3). Catalysed by aconitate hydratase: 131226125, 131237214, 131240291. Then: Isocitrate <=> cis-Aconitate + H2O (R01900, EC 4.2.1.3). Catalysed by aconitate hydratase: 131226125, 131237214, 131240291. Alternatively: Citrate <=> Isocitrate (R01324, EC 4.2.1.3). Catalysed by aconitate hydratase: 131226125, 131237214, 131240291.
Step 3: Isocitrate => 2-Oxoglutarate. Isocitrate + NADP+ <=> Oxalosuccinate + NADPH + H+ (R01899, EC 1.1.1.42). Catalysed by isocitrate dehydrogenase: 131234448, 131240875, 131240876. Then: Oxalosuccinate <=> 2-Oxoglutarate + CO2 (R00268, EC 1.1.1.42). Catalysed by isocitrate dehydrogenase: 131234448, 131240875, 131240876. Alternatively: Isocitrate + NADP+ <=> 2-Oxoglutarate + CO2 + NADPH + H+ (R00267, EC 1.1.1.42). Catalysed by isocitrate dehydrogenase: 131234448, 131240875, 131240876. Alternatively: Isocitrate + NAD+ <=> 2-Oxoglutarate + CO2 + NADH + H+ (R00709, EC 1.1.1.41). Catalysed by isocitrate dehydrogenase (NAD+): 131229518, 131230403, 131253066.

[Reaction sequence 7]
Step 1: Acetyl-CoA + Oxaloacetate <=> Citrate. Reaction R00351 (131219475, 131222378, 131240932, 131245485), as in step 1 of reaction sequence 6.
Step 2: Citrate => cis-Aconitate. Reaction R01325 (131226125, 131237214, 131240291), as in step 2 of reaction sequence 6.
Step 3: cis-Aconitate => Isocitrate. Reaction R01900 (131226125, 131237214, 131240291), as in step 2 of reaction sequence 6.
Step 4: Isocitrate => Glyoxylate. Isocitrate <=> Succinate + Glyoxylate (R00479, EC 4.1.3.1). Catalysed by isocitrate/methylisocitrate lyase: 131239171.
Step 5: Acetyl-CoA + Glyoxylate <=> (S)-Malate. (S)-Malate + CoA <=> Acetyl-CoA + H2O + Glyoxylate (R00472, EC 2.3.3.9). Catalysed by malate synthase: 131239960, 131246281.
Step 6: (S)-Malate <=> Oxaloacetate. Reaction R00342 (131233893, 131240374, 131245896, 131218597, 131218790, 131228598, 131241065, 131242074, 131242075, 131245341, 131250848, 131250849), as in step 4 of reaction sequence 5.

[Reaction sequence 8]
Step 1: Phosphoenolpyruvate => Oxaloacetate. Reaction R00345 (131235429, 131237767, 131241000, 131245379), as in step 1 of reaction sequence 5.
Step 2: Oxaloacetate <=> (S)-Malate. (S)-Malate + NADP+ <=> Oxaloacetate + NADPH + H+ (R00343, EC 1.1.1.82). Catalysed by malate dehydrogenase (NADP+): 131225677.
Step 3: (S)-Malate <=> Pyruvate + CO2. (S)-Malate + NADP+ <=> Pyruvate + CO2 + NADPH + H+ (R00216, EC 1.1.1.40). Catalysed by malate dehydrogenase (oxaloacetate-decarboxylating)(NADP+): 131222944, 131258133.
Step 4: Pyruvate => Phosphoenolpyruvate. Reaction R00206 (131226167), as in step 8 of reaction sequence 5.

[Reaction sequence 9]
Step 1: Glycine + Lipoylprotein <=> [Protein]-S8-aminomethyldihydrolipoyllysine + CO2 (R03425, EC 1.4.4.2). Catalysed by glycine cleavage system P protein (glycine dehydrogenase): 131218656, 131222744.
Step 2: [Protein]-S8-aminomethyldihydrolipoyllysine + Tetrahydrofolate <=> Dihydrolipoylprotein + 5,10-Methylenetetrahydrofolate + Ammonia (R04125, EC 2.1.2.10). Catalysed by glycine cleavage system T protein (aminomethyltransferase): 131240746.
Step 3: Dihydrolipoylprotein => Lipoylprotein. Dihydrolipoylprotein + NAD+ <=> Lipoylprotein + NADH + H+ (R03815, EC 1.8.1.4). Catalysed by dihydrolipoyl dehydrogenase: 131224778, 131225910, 131230859.
Step 4: From the substrate of step 2: Glycine + Tetrahydrofolate => Ammonia + 5,10-Methylenetetrahydrofolate. Reaction R01221 (131218656, 131222744, 131224778, 131225910, 131230859, 131240746, 131221015, 131233208, 131248160), as in step 10 of reaction sequence 2.

[Reaction sequence 10]
Step 1: 3-Phospho-D-glycerate => 3-Phosphonooxypyruvate. 3-Phospho-D-glycerate + NAD+ <=> 3-Phosphonooxypyruvate + NADH + H+ (R01513, EC 1.1.1.95). Catalysed by D-3-phosphoglycerate dehydrogenase / 2-oxoglutarate reductase: 131217135, 131228664, 131256791.
Step 2: 3-Phosphonooxypyruvate => O-Phospho-L-serine. O-Phospho-L-serine + 2-Oxoglutarate <=> 3-Phosphonooxypyruvate + L-Glutamate (R04173, EC 2.6.1.52). Catalysed by phosphoserine aminotransferase: 131232798.
Step 3: O-Phospho-L-serine => L-Serine. O-Phospho-L-serine + H2O <=> L-Serine + Orthophosphate (R00582, EC 3.1.3.3). Catalysed by phosphoserine phosphatase: 131228634, 131231947.

[Reaction sequence 11]
Step 1: L-Serine => O-Acetyl-L-serine. L-Serine + Acetyl-CoA <=> O-Acetyl-L-serine + CoA (R00586, EC 2.3.1.30). Catalysed by serine O-acetyltransferase: 131217119, 131229342, 131237044.
Step 2: O-Acetyl-L-serine + Hydrogen sulfide => L-Cysteine. O-Acetyl-L-serine + Hydrogen sulfide <=> L-Cysteine + Acetate (R00897, EC 2.5.1.47). Catalysed by cysteine synthase: 131219471, 131240198, 131240203, 131249299, 131249300; L-3-cyanoalanine synthase/ cysteine synthase: 131231099.

[Reaction sequence 12]
Step 1: Acetyl-CoA + Oxaloacetate <=> Citrate. Reaction R00351 (131219475, 131222378, 131240932, 131245485), as in step 1 of reaction sequence 6.
Step 2: Citrate => Isocitrate. Reaction R01325 (131226125, 131237214, 131240291), as in step 2 of reaction sequence 6. Then: Reaction R01900 (131226125, 131237214, 131240291), as in step 2 of reaction sequence 6. Alternatively: Reaction R01324 (131226125, 131237214, 131240291), as in step 2 of reaction sequence 6.
Step 3: Isocitrate => 2-Oxoglutarate. Reaction R01899 (131234448, 131240875, 131240876), as in step 3 of reaction sequence 6. Then: Reaction R00268 (131234448, 131240875, 131240876), as in step 3 of reaction sequence 6. Alternatively: Reaction R00267 (131234448, 131240875, 131240876), as in step 3 of reaction sequence 6. Alternatively: Reaction R00709 (131229518, 131230403, 131253066), as in step 3 of reaction sequence 6.
Step 4: 2-Oxoglutarate + Enzyme N6-(lipoyl)lysine => [Dihydrolipoyllysine-residue succinyltransferase] S-succinyldihydrolipoyllysine. 2-Oxoglutarate + Thiamin diphosphate <=> 3-Carboxy-1-hydroxypropyl-ThPP + CO2 (R00621, EC 1.2.4.2). Catalysed by 2-oxoglutarate dehydrogenase E1 component: 131243620, 131252997. Then: 3-Carboxy-1-hydroxypropyl-ThPP + Enzyme N6-(lipoyl)lysine <=> [Dihydrolipoyllysine-residue succinyltransferase] S-succinyldihydrolipoyllysine + Thiamin diphosphate (R03316, EC 1.2.4.2). Catalysed by 2-oxoglutarate dehydrogenase E1 component: 131243620, 131252997. Alternatively: 2-Oxoglutarate + Enzyme N6-(lipoyl)lysine <=> [Dihydrolipoyllysine-residue succinyltransferase] S-succinyldihydrolipoyllysine + CO2 (R01700, EC 1.2.4.2). Catalysed by 2-oxoglutarate dehydrogenase E1 component: 131243620, 131252997.
Step 5: [Dihydrolipoyllysine-residue succinyltransferase] S-succinyldihydrolipoyllysine => Succinyl-CoA + Enzyme N6-(dihydrolipoyl)lysine. Succinyl-CoA + Enzyme N6-(dihydrolipoyl)lysine <=> CoA + [Dihydrolipoyllysine-residue succinyltransferase] S-succinyldihydrolipoyllysine (R02570, EC 2.3.1.61). Catalysed by 2-oxoglutarate dehydrogenase E2 component (dihydrolipoamide succinyltransferase): 131246684.
Step 6: Enzyme N6-(dihydrolipoyl)lysine => Enzyme N6-(lipoyl)lysine. Enzyme N6-(dihydrolipoyl)lysine + NAD+ <=> Enzyme N6-(lipoyl)lysine + NADH + H+ (R07618, EC 1.8.1.4). Catalysed by dihydrolipoyl dehydrogenase: 131224778, 131225910, 131230859.
Step 7: Succinyl-CoA <=> Succinate. GTP + Succinate + CoA <=> GDP + Orthophosphate + Succinyl-CoA (R00432, EC 6.2.1.4). Catalysed by succinyl-CoA synthetase alpha subunit: 131236831, 131242921; succinyl-CoA synthetase beta subunit: 131240439, 131245846. Alternatively: ITP + Succinate + CoA <=> IDP + Orthophosphate + Succinyl-CoA (R00727, EC 6.2.1.4). Catalysed by succinyl-CoA synthetase alpha subunit: 131236831, 131242921; succinyl-CoA synthetase beta subunit: 131240439, 131245846.
Step 8: Succinate <=> Fumarate. Quinone + Succinate <=> Hydroquinone + Fumarate (R02164, EC 1.3.5.1). Catalysed by succinate dehydrogenase (ubiquinone) flavoprotein subunit: 131229791; succinate dehydrogenase (ubiquinone) iron-sulfur subunit: 131238028, 131240778.
Step 9: Fumarate <=> (S)-Malate. (S)-Malate <=> Fumarate + H2O (R01082, EC 4.2.1.2). Catalysed by fumarate hydratase, class II: 131225214.
Step 10: (S)-Malate <=> Oxaloacetate. Reaction R00342 (131233893, 131240374, 131245896, 131218597, 131218790, 131228598, 131241065, 131242074, 131242075, 131245341, 131250848, 131250849), as in step 4 of reaction sequence 5.

[Reaction sequence 13 (genes listed for only part of it)]
Step 1: Propanoyl-CoA => Propenoyl-CoA. Propanoyl-CoA + Oxygen <=> Propenoyl-CoA + Hydrogen peroxide (R12356, EC 1.3.3.6). Catalysed by acyl-CoA oxidase: 131223602, 131241107, 131242241, 131248230.
Step 2: Propenoyl-CoA => 3-Hydroxypropionyl-CoA. Reaction R03045. No gene is listed for this step.
Step 3: 3-Hydroxypropionyl-CoA => 3-Hydroxypropanoate. 3-Hydroxypropanoate + CoA <=> 3-Hydroxypropionyl-CoA + H2O (R03158, EC 3.1.2.4). Catalysed by 3-hydroxyisobutyryl-CoA hydrolase: 131223355, 131232621, 131233559, 131233560, 131235468, 131235482, 131240830, 131248166.
Step 4: 3-Hydroxypropanoate => 3-Oxopropanoate. 3-Hydroxypropanoate + NAD+ <=> 3-Oxopropanoate + NADH + H+ (R01608, EC 1.1.1.59). Catalysed by 3-hydroxyisobutyrate/3-hydroxypropionate dehydrogenase: 131220787.
Step 5: 3-Oxopropanoate => Acetyl-CoA. 3-Oxopropanoate + CoA + NAD+ <=> Acetyl-CoA + CO2 + NADH + H+ (R00705, EC 1.2.1.18, 1.2.1.27). Catalysed by malonate-semialdehyde dehydrogenase (acetylating) / methylmalonate-semialdehyde dehydrogenase: 131218715, 131218717. Alternatively: 3-Oxopropanoate + CoA + NADP+ <=> Acetyl-CoA + CO2 + NADPH + H+ (R00706, EC 1.2.1.18). Catalysed by malonate-semialdehyde dehydrogenase (acetylating) / methylmalonate-semialdehyde dehydrogenase: 131218715, 131218717.

[Further reactions]
- Acetyl-CoA => Malonyl-CoA. ATP + Acetyl-CoA + HCO3- <=> ADP + Orthophosphate + Malonyl-CoA (R00742, EC 6.4.1.2). Catalysed by acetyl-CoA carboxylase, biotin carboxylase subunit: 131256597; acetyl-CoA carboxylase carboxyl transferase subunit alpha: 131224653, 131243931, 131243932; acetyl-CoA carboxylase carboxyl transferase subunit beta: accD (18128599); acetyl-CoA carboxylase biotin carboxyl carrier protein: 131229885, 131239746.
- Succinate semialdehyde <=> 4-Hydroxybutanoic acid. 4-Hydroxybutanoic acid + NADP+ <=> Succinate semialdehyde + H+ + NADPH (R09281, EC 1.1.1.-). Catalysed by glyoxylate/succinic semialdehyde reductase: 131222795, 131240297.
- Acetoacetyl-CoA <=> Acetyl-CoA. 2 Acetyl-CoA <=> CoA + Acetoacetyl-CoA (R00238, EC 2.3.1.9). Catalysed by acetyl-CoA C-acetyltransferase: 131255811.
- Acetate => Acetyl-CoA. ATP + Acetate + CoA <=> AMP + Diphosphate + Acetyl-CoA (R00235, EC 6.2.1.1). Catalysed by acetyl-CoA synthetase: 131239220; acetate/butyrate---CoA ligase: 131231100.
- Formate + Tetrahydrofolate => 10-Formyltetrahydrofolate. Tetrahydrofolate + Formate + ATP <=> ADP + Orthophosphate + 10-Formyltetrahydrofolate (R00943, EC 6.3.4.3). Catalysed by formate--tetrahydrofolate ligase: 131251646.
- 5,10-Methylenetetrahydrofolate => 5-Methyltetrahydrofolate. 5-Methyltetrahydrofolate + NAD+ <=> 5,10-Methylenetetrahydrofolate + NADH + H+ (R07168, EC 1.5.1.54). Catalysed by methylenetetrahydrofolate reductase (NADH): 131243933, 131253717.
- Oxaloacetate => Phosphoenolpyruvate. ATP + Oxaloacetate <=> ADP + Phosphoenolpyruvate + CO2 (R00341, EC 4.1.1.49). Catalysed by phosphoenolpyruvate carboxykinase (ATP): 131218775, 131229218.
- D-Ribose 5-phosphate <=> 5-Phospho-alpha-D-ribose 1-diphosphate. ATP + D-Ribose 5-phosphate <=> AMP + 5-Phospho-alpha-D-ribose 1-diphosphate (R01049, EC 2.7.6.1). Catalysed by ribose-phosphate pyrophosphokinase: 131222418, 131248151.
- 2-Oxoglutarate <=> L-Glutamate. L-Glutamate + NADP+ + H2O <=> 2-Oxoglutarate + Ammonia + NADPH + H+ (R00248, EC 1.4.1.3). Catalysed by glutamate dehydrogenase (NAD(P)+): 131232577, 131232678, 131248075.
- Pyruvate => Acetyl-CoA. Pyruvate + CoA + NAD+ <=> Acetyl-CoA + CO2 + NADH + H+ (R00209, EC 1.2.1.104). Catalysed by pyruvate dehydrogenase E1 component subunit alpha: 131232723, 131248649, 131256712; pyruvate dehydrogenase E1 component subunit beta: 131220704, 131239379; dihydrolipoyl dehydrogenase: 131224778, 131225910, 131230859; pyruvate dehydrogenase E2 component (dihydrolipoyllysine-residue acetyltransferase): 131217630, 131234372, 131239227, 131251914, 131258074.
- Butanoyl-CoA => Crotonoyl-CoA. Butanoyl-CoA + FAD <=> FADH2 + Crotonoyl-CoA (R01175, EC 1.3.3.6). Catalysed by acyl-CoA oxidase: 131223602, 131241107, 131242241, 131248230.
- (S)-3-Hydroxybutanoyl-CoA <=> Acetoacetyl-CoA. (S)-3-Hydroxybutanoyl-CoA + NADP+ <=> Acetoacetyl-CoA + NADPH + H+ (R01976, EC 1.1.1.157). Catalysed by 3-hydroxybutyryl-CoA dehydrogenase: 131251227.
- D-Glyceraldehyde 3-phosphate => 3-Phospho-D-glycerate. D-Glyceraldehyde 3-phosphate + NADP+ + H2O <=> 3-Phospho-D-glycerate + NADPH + H+ (R01058, EC 1.2.1.9). Catalysed by glyceraldehyde-3-phosphate dehydrogenase (NADP+): 131216989.
- 2-Oxoglutarate => Succinyl-CoA. 2-Oxoglutarate + CoA + NAD+ <=> Succinyl-CoA + CO2 + NADH + H+ (R08549, EC 1.2.1.105). Catalysed by 2-oxoglutarate dehydrogenase E1 component: 131243620, 131252997; dihydrolipoyl dehydrogenase: 131224778, 131225910, 131230859; 2-oxoglutarate dehydrogenase E2 component (dihydrolipoamide succinyltransferase): 131246684.
- alpha-D-Glucose 6-phosphate <=> beta-D-Fructose 6-phosphate (R02740, EC 5.3.1.9). Catalysed by glucose-6-phosphate isomerase: 131229810, 131242415.
- L-Serine => Ammonia + Pyruvate. L-Serine <=> Pyruvate + Ammonia (R00220, EC 4.3.1.19). Catalysed by threonine dehydratase: 131253230.
- Formate => CO2. Formate + NAD+ <=> H+ + CO2 + NADH (R00519, EC 1.17.1.9). Catalysed by formate dehydrogenase: 131235363.
- D-Gluconic acid => 6-Phospho-D-gluconate. ATP + D-Gluconic acid <=> ADP + 6-Phospho-D-gluconate (R01737, EC 2.7.1.12). Catalysed by gluconokinase: 131247941.
- Formaldehyde => Formate. S-Formylglutathione + H2O <=> Formate + Glutathione (R00527, EC 3.1.2.12). Catalysed by S-formylglutathione hydrolase: 131227222.
- Formaldehyde => Formate. S-(Hydroxymethyl)glutathione + NAD+ <=> S-Formylglutathione + NADH + H+ (R06983, EC 1.1.1.284). Catalysed by S-(hydroxymethyl)glutathione dehydrogenase / alcohol dehydrogenase: 131232840, 131232841, 131232842, 131234348, 131242341, 131242342, 131245764.
- Formamide => Formate + Ammonia. Formamide + H2O <=> Formate + Ammonia (R00524, EC 3.5.1.49). Catalysed by formamidase: 131218986.

This pathway is Carbon metabolism - Magnolia sinica.
KEGG pathway msin01200
Class: Pathway map

Carbon metabolism is the most basic aspect of life. This map presents an overall view of central carbon metabolism, where the number of carbons is shown for each compound denoted by a circle, excluding a cofactor (CoA, CoM, THF, or THMPT) that is replaced by an asterisk. The map contains carbon utilization pathways of glycolysis (map00010), pentose phosphate pathway (map00030), and citrate cycle (map00020), and six known carbon fixation pathways (map00710 and map00720) as well as some pathways of methane metabolism (map00680). The six carbon fixation pathways are: (1) reductive pentose phosphate cycle (Calvin cycle) in plants and cyanobacteria that perform oxygenic photosynthesis, (2) reductive citrate cycle in photosynthetic green sulfur bacteria and some chemolithoautotrophs, (3) 3-hydroxypropionate bi-cycle in photosynthetic green nonsulfur bacteria, two variants of 4-hydroxybutyrate pathways in Crenarchaeota called (4) hydroxypropionate-hydroxybutyrate cycle and (5) dicarboxylate-hydroxybutyrate cycle, and (6) reductive acetyl-CoA pathway in methanogenic bacteria.

[Modules complete in this genome]
- Serine biosynthesis, glycerate-3P => serine (M00020)
- Cysteine biosynthesis, serine => cysteine (M00021)
- Citrate cycle, first carbon oxidation, oxaloacetate => 2-oxoglutarate (M00010)
- Glyoxylate cycle (M00012)
- Glycolysis, core module involving three-carbon compounds (M00002)
- Pentose phosphate pathway (Pentose phosphate cycle) (M00004)
- PRPP biosynthesis, ribose-5P => PRPP (M00005)
- Pentose phosphate pathway, oxidative phase, glucose-6P => ribulose-5P (M00006)
- Glycolysis (Embden-Meyerhof pathway), glucose => pyruvate (M00001)
- Pentose phosphate pathway, non-oxidative phase, fructose-6P => ribose-5P (M00007)
- C4-dicarboxylic acid cycle, phosphoenolpyruvate carboxykinase type (M00170)
- C4-dicarboxylic acid cycle, NAD - malic enzyme type (M00171)
- C4-dicarboxylic acid cycle, NADP - malic enzyme type (M00172)
- Glycine cleavage system (M00621)
- Photorespiration (M00532)
- CAM (Crassulacean acid metabolism), dark (M00168)
- Pyruvate oxidation, pyruvate => acetyl-CoA (M00307)
- Reductive pentose phosphate cycle (Calvin cycle) (M00165)
- CAM (Crassulacean acid metabolism), light (M00169)
